Organism: Mus musculus
Category: Metabolic
Propagated by homology from PW019699

## Summary
A triglyceride (TG, triacylglycerol, TAG, or triacylglyceride) is an ester derived from glycerol and three fatty acids. Triglycerides are the main constituents of body fat in humans and other animals, as well as vegetable fat. They are also present in the blood to enable the bidirectional transference of adipose fat and blood glucose from the liver, and are a major component of human skin oils. (Wikipedia) De novo biosynthesis of triglycerides is also known as the phosphatidic acid pathway, and it is mainly associated with the liver and adipose tissue. All membrane-localized enzymes are coloured dark green in the image. First, dihydroxyacetone phosphate (or glycerone phosphate) from glycolysis is used by the cytosolic enzyme glycerol-3-phosphate dehydrogenase [NAD(+)] to synthesize sn-glycerol 3-phosphate. Second, the mitochondrial outer membrane enzyme glycerol-3-phosphate acyltransferase esterifies an acyl-group to the sn-1 position of sn-glycerol 3-phosphate to form 1-acyl-sn-glycerol 3-phosphate (lysophosphatidic acid or LPA). The next three steps are localized to the endoplasmic reticulum membrane. The enzyme 1-acyl-sn-glycerol-3-phosphate acyltransferase converts LPA into phosphatidic acid (1,2-diacyl-sn-glycerol 3-phosphate) by esterifying an acyl-group to the sn-2 position of the glycerol backbone. Next, magnesium-dependent phosphatidate phosphatase catalyzes the conversion of phosphatidic acid into diacylglycerol. Last, the enzyme diacylglycerol O-acyltransferase synthesizes triacylglycerol from diacylglycerol and a fatty acyl-CoA.

## Reactions among these elements
1. Dihydroxyacetone phosphate + NADH => Glycerol 3-phosphate + NAD; catalyst: Glycerol-3-phosphate dehydrogenase [NAD(+)], cytoplasmic (Gpd1)
2. Stearoyl-CoA + Glycerol 3-phosphate => Coenzyme A + LysoPA(18:0/0:0); catalyst: Glycerol-3-phosphate acyltransferase (Gpam), glycerol-3-phosphate acyltransferase
3. LysoPA(18:0/0:0) + Clupanodonoyl-CoA => Coenzyme A + PA(18:0/22:5(7Z,10Z,13Z,16Z,19Z)); catalyst: 1-Acyl-sn-glycerol-3-phosphate acyltransferase (Agpat2)
4. PA(18:0/22:5(7Z,10Z,13Z,16Z,19Z)) + Water => DG(18:0/22:5(7Z,10Z,13Z,16Z,19Z)/0:0) + Phosphate; catalyst: Phosphatidate phosphatase (Lpin1)
5. DG(18:0/22:5(7Z,10Z,13Z,16Z,19Z)/0:0) + Meadoyl-CoA => TG(18:0/22:5(7Z,10Z,13Z,16Z,19Z)/20:3(5Z,8Z,11Z)) + Coenzyme A; catalyst: Diacylglycerol O-acyltransferase

## Proteins
Glycerol-3-phosphate dehydrogenase [NAD(+)], cytoplasmic (Gpd1, P13707)

## Metabolites
Clupanodonoyl-CoA; Coenzyme A; DG(18:0/22:5(7Z,10Z,13Z,16Z,19Z)/0:0); Dihydroxyacetone phosphate; Glycerol 3-phosphate; Hydrogen Ion; LysoPA(18:0/0:0); Meadoyl-CoA; NAD; NADH; PA(18:0/22:5(7Z,10Z,13Z,16Z,19Z)); Phosphate; Stearoyl-CoA; TG(18:0/22:5(7Z,10Z,13Z,16Z,19Z)/20:3(5Z,8Z,11Z)); Water

Pathway: De Novo Triacylglycerol Biosynthesis TG(18:0/22:5(7Z,10Z,13Z,16Z,19Z)/20:3(5Z,8Z,11Z)) (PW135014)